AGORA2 Enterococcus faecalis T3: Nucleotide salvage pathway
Organism: Enterococcus faecalis T3
4 reactions and 8 genes.

1. Adenine Phosphoribosyltransferase, EC 2.4.2.7, 2.4.2.8
   Adenine + 5-Phospho-alpha-D-ribose 1-diphosphate -> AMP + Diphosphate  (cytosol)
   Genes: EFCG_RS14345 or WP_002357441.1

2. Guanine Phosphoribosyltransferase, EC 2.4.2.22, 2.4.2.7, 2.4.2.8
   Guanine + 5-Phospho-alpha-D-ribose 1-diphosphate -> GMP + Diphosphate  (cytosol)
   Genes: EFCG_RS11500 or WP_002356260.1

3. Hypoxanthine Phosphoribosyltransferase (Hypoxanthine), EC 2.4.2.8
   Hypoxanthine + 5-Phospho-alpha-D-ribose 1-diphosphate -> IMP + Diphosphate  (cytosol)
   Genes: WP_002356260.1 or EFCG_RS11500

4. uracil phosphoribosyltransferase, EC 2.4.2.9
   5-Phospho-alpha-D-ribose 1-diphosphate + uracil -> Diphosphate + UMP  (cytosol)
   Genes: EFCG_RS14505 and (WP_002355212.1 or EFCG_RS14505 or WP_002356624.1 or EFCG_RS17220)